Photosynthesis in an organism or community that the file does not name
Subsystem of ModelinRefCondition_4abz_c (bgoli/cbmpy-dev), a genome-scale metabolic model of an organism or community that the file does not name. It holds 11 reactions.
The model file names no subsystems; reactions are grouped by the subsystem or pathway that their identifiers have in BiGG, VMH, KEGG or MetaCyc, so a group may be only a fragment of its pathway.

reaction | equation | compartment | EC | gene rule | PMID
Mehler reaction | H+ + 0.5 O2 + NADPH -> H2O + NADP+ | cytosol | 1.6.3.2 | - | -
photosystem I (ferrocytochrome) | 2 Ferrocytochrome c6 [thylakoid lumen] + 2 Oxidized ferredoxin [cytosol] + 2 Photon [cytosol] -> 2 Ferricytochrome c6 [thylakoid lumen] + 2 Reduced ferredoxin [cytosol] | several | - | - | -
ferredoxin---NADP+ reductase | H+ + NADP+ + 2 Reduced ferredoxin <-> NADPH + 2 Oxidized ferredoxin | cytosol | 1.18.1.2 | - | -
photosystem I (plastocyanin) | 2 Plastocyanin(Cu+) [thylakoid lumen] + 2 Oxidized ferredoxin [cytosol] + 2 Photon [cytosol] -> 2 Plastocyanin(Cu2+) [thylakoid lumen] + 2 Reduced ferredoxin [cytosol] | several | - | - | -
Cyclic Electron Flow | 2 H+ [cytosol] + Plastoquinone [thylakoid lumen] + 2 Reduced ferredoxin [cytosol] -> Plastoquinol [thylakoid lumen] + 2 Oxidized ferredoxin [cytosol] | several | - | - | -
cytochrome oxidase bd (plastocianine-8_ 2 protons) (lumen) | Plastoquinol + 0.5 O2 -> Plastoquinone + H2O | thylakoid lumen | - | - | -
photosystem II | 2 H+ [cytosol] + Plastoquinone [thylakoid lumen] + H2O [thylakoid lumen] + 2 Photon [cytosol] -> 2 H+ [thylakoid lumen] + Plastoquinol [thylakoid lumen] + 0.5 O2 [thylakoid lumen] | several | - | - | -
cytochrome b6/f complex | 2 H+ [cytosol] + Plastoquinol [thylakoid lumen] + 2 Plastocyanin(Cu2+) [thylakoid lumen] -> 4 H+ [thylakoid lumen] + Plastoquinone [thylakoid lumen] + 2 Plastocyanin(Cu+) [thylakoid lumen] | several | - | - | -
cytochrome c oxidase, synechocystis (2 protons) | 4 H+ [cytosol] + 2 Plastocyanin(Cu+) [thylakoid lumen] + 0.5 O2 [thylakoid lumen] -> 2 H+ [thylakoid lumen] + 2 Plastocyanin(Cu2+) [thylakoid lumen] + H2O [thylakoid lumen] | several | - | - | -
cytochrome b6/f complex | 2 H+ [cytosol] + 2 Ferricytochrome c6 [thylakoid lumen] + Plastoquinol [thylakoid lumen] -> 4 H+ [thylakoid lumen] + 2 Ferrocytochrome c6 [thylakoid lumen] + Plastoquinone [thylakoid lumen] | several | - | - | -
cytochrome c oxidase, synechocystis (2 protons) | 4 H+ [cytosol] + 2 Ferrocytochrome c6 [thylakoid lumen] + 0.5 O2 [thylakoid lumen] -> 2 H+ [thylakoid lumen] + 2 Ferricytochrome c6 [thylakoid lumen] + H2O [thylakoid lumen] | several | - | - | -